A KEGG organism pathway
Organism: Acinetobacter baumannii AB0057 (Prokaryotes > Bacteria > other Gammaproteobacteria > Acinetobacter)
Projected from a reference pathway through KEGG orthologs, so not all of it need apply to this organism.

[Interactions and regulation (reference wiring, genes placed by orthology)]
  AB57_2285 [fruB] activates AB57_2287 [fruA] by phosphorylation.
  AB57_2286 [fruK] is linked to beta-D-Fructose 1,6-bisphosphate (relation type not given).
  AB57_0489 [ptsP] activates AB57_0692 [ptsO] by phosphorylation.

[Genes]
  AB57_2285: phosphoenolpyruvate--protein phosphotransferase [K23993; EC 2.7.3.9, 2.7.1.202]
  AB57_2287: PTS fructose transporter subunit IIBC [K02770; EC 2.7.1.202]
  AB57_2286: 1-phosphofructokinase [K00882; EC 2.7.1.56]
  AB57_0489: phosphoenolpyruvate--protein phosphotransferase [K08484; EC 2.7.3.9]
  AB57_0692: phosphocarrier protein HPr [K08485]

[Compounds on the reference map, across all species]
Pyruvate; D-Glucose; Ascorbate; Phosphoenolpyruvate; Sucrose; D-Glucose 6-phosphate; D-Fructose; D-Galactose; N-Acetyl-D-glucosamine; D-Mannose; Cellobiose; Maltose; Lactose; D-Mannose 6-phosphate; D-Glucosamine; D-Glucosamine 6-phosphate; D-Fructose 1,6-bisphosphate; N-Acetyl-D-glucosamine 6-phosphate; Mannitol; D-Mannitol 1-phosphate; alpha,alpha'-Trehalose 6-phosphate; Nitrogen; D-Sorbitol; alpha,alpha-Trehalose; D-Fructose 1-phosphate; Sorbitol 6-phosphate; D-Galactose 6-phosphate; N-Acetyl-D-galactosamine; Salicin; Sorbose; Chitobiose; Galactitol; D-Glucoside; D-Galactosamine; N-Acetylmuramate; Sorbose 1-phosphate; Maltose 6'-phosphate; 2-Amino-2-deoxy-D-gluconate; 6-Phospho-beta-D-glucosyl-(1,4)-D-glucose; Lactose 6'-phosphate; Arbutin; Arbutin 6-phosphate; Salicin 6-phosphate; Galactitol 1-phosphate; N-Acetyl-D-galactosamine 6-phosphate; D-Galactosamine 6-phosphate; 2-O-(alpha-D-Mannosyl)-D-glycerate; L-Ascorbate 6-phosphate; Fructoselysine; Fructoselysine 6-phosphate; Sucrose 6-phosphate; N-Acetylmuramic acid 6-phosphate; 2-O-(6-Phospho-alpha-mannosyl)-D-glycerate; D-Glucosaminate-6-phosphate; Glucoselysine; Glucoselysine-6-phosphate; N,N'-Diacetylchitobiose 6'-phosphate

Name of this pathway: Phosphotransferase system (PTS) - Acinetobacter baumannii AB0057
KEGG pathway abn02060
Class: Environmental Information Processing > Membrane transport

The phosphoenolpyruvate (PEP)-dependent phosphotransferase system (PTS) is a major mechanism used by bacteria for uptake of carbohydrates, particularly hexoses, hexitols, and disaccharides, where the source of energy is from PEP. The PTS consists of two general components, enzyme I (EI) and histidine phosphocarrier protein (HPr), and of membrane-bound sugar specific permeases (enzymes II). Each enzyme II (EII) complex consists of one or two hydrophobic integral membrane domains (domains C and D) and two hydrophilic domains (domains A and B). EII complexes may exist as distinct proteins or as a single multidomain protein. The PTS catalyzes the uptake of carbohydrates and their conversion into their respective phosphoesters during transport. There are four successive phosphoryl transfers in the PTS. Initial autophosphorylation of EI, using PEP as a substrate, is followed by transfer of the phosphoryl group from EI to HPr. EIIA catalyzes the self-phosphoryl transfer from HPr after which the phosphoryl group is transferred to histidine or cysteine residues of EIIB. The sugar is transported through the membrane-bound EIIC and is phosphorylated by the appropriate sugar-specific EIIB.

[Related pathways]
  Fructose and mannose metabolism
